One subsystem of Path2Models BMID000000140364, a genome-scale metabolic model of Actinobacillus succinogenes (strain ATCC 55618 / 130Z): 44 reactions and 15 genes.
The model assigns no subsystems; reactions are grouped by the KEGG pathway of their KEGG reaction, so a group may be only a fragment of its pathway. Arrows are two-way because the pipeline did not curate directions.

- H(+) + NADH(2-) + trans-Hexadec-2-enoyl-[acp] <=> NAD(+) + palmitoyl-[acyl-carrier protein] in the intracellular. Hexadecanoyl-[acyl-carrier protein]:malonyl-CoA C-acyltransferase(decarboxylating, oxoacyl- and enoyl-reducing) (EC 1.3.1.9, 2.3.1.86), encoded by Asuc_1529 or Asuc_1658 or Asuc_1067.
- CO(2) + 3-Oxostearoyl-[acp] + holo-[acyl-carrier protein] <=> carboxyacetyl-[acyl-carrier protein] + palmitoyl-[acyl-carrier protein] in the intracellular. R07762 (EC 2.3.1.179, 2.3.1.199, 2.3.1.41), encoded by Asuc_0888.
- H(+) + trans-Hexadec-2-enoyl-[acp] + NADPH <=> NADP(+) + palmitoyl-[acyl-carrier protein] in the intracellular. Hexadecanoyl-[acyl-carrier protein:malonyl-CoA C-acyltransferase(decarboxylating, oxoacyl- and enoyl-reducing and thioester-hydrolysing) (EC 1.3.1.10, 2.3.1.85), encoded by Asuc_1067 or Asuc_1529 or Asuc_1658.
- H(+) + 3-Oxostearoyl-[acp] + NADPH <=> 3-Hydroxyoctadecanoyl-[acp] + NADP(+) in the intracellular. R07763 (EC 1.1.1.100), encoded by Asuc_2001.
- H2O + (2E)-Octadecenoyl-[acp] <=> 3-Hydroxyoctadecanoyl-[acp] in the intracellular. R07764 (EC 4.2.1.134), encoded by Asuc_1895.
- H(+) + 3-oxopalmitoyl-[acyl-carrier protein] + NADPH <=> (3R)-3-Hydroxypalmitoyl-[acyl-carrier protein] + NADP(+) in the intracellular. (3R)-3-Hydroxypalmitoyl-[acyl-carrier-protein]:NADP+ oxidoreductase (EC 1.1.1.100, 2.3.1.85, 2.3.1.86), encoded by Asuc_2001.
- H2O + trans-Hexadec-2-enoyl-[acp] <=> (3R)-3-Hydroxypalmitoyl-[acyl-carrier protein] in the intracellular. (3R)-3-Hydroxypalmitoyl-[acyl-carrier-protein] hydro-lyase (EC 2.3.1.85, 2.3.1.86, 4.2.1.59, 4.2.1.61), encoded by Asuc_1443 or Asuc_1895.
- H(+) + 3-Oxotetradecanoyl-[acp] + NADPH <=> (3R)-3-Hydroxytetradecanoyl-[acyl-carrier protein] + NADP(+) in the intracellular. (3R)-3-Hydroxytetradecanoyl-[acyl-carrier-protein]:NADP+ oxidoreductase (EC 1.1.1.100, 2.3.1.85, 2.3.1.86), encoded by Asuc_2001.
- H2O + trans-Tetradec-2-enoyl-[acp] <=> (3R)-3-Hydroxytetradecanoyl-[acyl-carrier protein] in the intracellular. (3R)-3-Hydroxypalmitoyl-[acyl-carrier-protein] hydro-lyase (EC 2.3.1.85, 2.3.1.86, 4.2.1.59, 4.2.1.61), encoded by Asuc_1443 or Asuc_1895.
- H(+) + 3-Oxododecanoyl-[acp] + NADPH <=> (R)-3-Hydroxydodecanoyl-[acp] + NADP(+) in the intracellular. (3R)-3-Hydroxydodecanoyl-[acyl-carrier-protein]:NADP+ oxidoreductase (EC 1.1.1.100, 2.3.1.85, 2.3.1.86), encoded by Asuc_2001.
- H2O + trans-Dodec-2-enoyl-[acp] <=> (R)-3-Hydroxydodecanoyl-[acp] in the intracellular. (3R)-3-Hydroxybutanoyl-[acyl-carrier-protein] hydro-lyase (EC 2.3.1.85, 2.3.1.86, 4.2.1.58, 4.2.1.59, 4.2.1.60, 4.2.1.61), encoded by Asuc_1443 or Asuc_1895.
- H(+) + 3-Oxodecanoyl-[acp] + NADPH <=> (3R)-3-Hydroxydecanoyl-[acyl-carrier protein] + NADP(+) in the intracellular. (3R)-3-Hydroxydecanoyl-[acyl-carrier-protein]:NADP+ oxidoreductase (EC 1.1.1.100, 2.3.1.85, 2.3.1.86), encoded by Asuc_2001.
- H2O + trans-Dec-2-enoyl-[acp] <=> (3R)-3-Hydroxydecanoyl-[acyl-carrier protein] in the intracellular. (3R)-3-Hydroxybutanoyl-[acyl-carrier-protein] hydro-lyase (EC 2.3.1.85, 2.3.1.86, 4.2.1.58, 4.2.1.59, 4.2.1.60, 4.2.1.61), encoded by Asuc_1443 or Asuc_1895.
- H(+) + 3-Oxooctanoyl-[acp] + NADPH <=> (3R)-3-Hydroxyoctanoyl-[acyl-carrier protein] + NADP(+) in the intracellular. (3R)-3-Hydroxyoctanoyl-[acyl-carrier-protein]:NADP+ oxidoreductase (EC 1.1.1.100, 2.3.1.85, 2.3.1.86), encoded by Asuc_2001.
- H2O + trans-Oct-2-enoyl-[acp] <=> (3R)-3-Hydroxyoctanoyl-[acyl-carrier protein] in the intracellular. (3R)-3-Hydroxybutanoyl-[acyl-carrier-protein] hydro-lyase (EC 2.3.1.85, 2.3.1.86, 4.2.1.58, 4.2.1.59, 4.2.1.61), encoded by Asuc_1443 or Asuc_1895.
- H(+) + 3-Oxohexanoyl-[acp] + NADPH <=> (R)-3-Hydroxyhexanoyl-[acp] + NADP(+) in the intracellular. (3R)-3-Hydroxyhexanoyl-[acyl-carrier-protein]:NADP+ oxidoreductase (EC 1.1.1.100, 2.3.1.85, 2.3.1.86), encoded by Asuc_2001.
- H2O + trans-Hex-2-enoyl-[acp] <=> (R)-3-Hydroxyhexanoyl-[acp] in the intracellular. (3R)-3-Hydroxybutanoyl-[acyl-carrier-protein] hydro-lyase (EC 2.3.1.85, 2.3.1.86, 4.2.1.58, 4.2.1.59), encoded by Asuc_1443 or Asuc_1895.
- H(+) + acetoacetyl-[acyl-carrier protein] + NADPH <=> NADP(+) + (3R)-3-Hydroxybutanoyl-[acyl-carrier protein] in the intracellular. (3R)-3-Hydroxybutanoyl-[acyl-carrier protein]:NADP+ oxidoreductase (EC 1.1.1.100, 2.3.1.85, 2.3.1.86), encoded by Asuc_2001.
- H2O + But-2-enoyl-[acyl-carrier protein] <=> (3R)-3-Hydroxybutanoyl-[acyl-carrier protein] in the intracellular. (3R)-3-Hydroxybutanoyl-[acyl-carrier-protein] hydro-lyase (EC 4.2.1.58, 4.2.1.59), encoded by Asuc_1443 or Asuc_1895.
- H(+) + trans-Tetradec-2-enoyl-[acp] + NADPH <=> NADP(+) + myristoyl-[acyl-carrier protein] in the intracellular. Tetradecanoyl-[acyl-carrier protein]:malonyl-CoA C-acyltransferase(decarboxylating, oxoacyl- and enoyl-reducing and thioester-hydrolysing) (EC 1.3.1.10, 2.3.1.85), encoded by Asuc_1067 or Asuc_1529 or Asuc_1658.
- H(+) + NADH(2-) + trans-Tetradec-2-enoyl-[acp] <=> myristoyl-[acyl-carrier protein] + NAD(+) in the intracellular. Tetradecanoyl-[acyl-carrier protein]:malonyl-CoA C-acyltransferase(decarboxylating, oxoacyl- and enoyl-reducing) (EC 1.3.1.9, 2.3.1.86), encoded by Asuc_1529 or Asuc_1658 or Asuc_1067.
- CO(2) + 3-oxopalmitoyl-[acyl-carrier protein] + holo-[acyl-carrier protein] <=> carboxyacetyl-[acyl-carrier protein] + myristoyl-[acyl-carrier protein] in the intracellular. Tetradecanoyl-[acyl-carrier protein]:malonyl-[acyl-carrier-protein] C-acyltransferase (decarboxylating) (EC 2.3.1.179, 2.3.1.180, 2.3.1.41, 2.3.1.85, 2.3.1.86), encoded by Asuc_0888.
- acetyl-[acyl-carrier protein] + carboxyacetyl-[acyl-carrier protein] <=> acetoacetyl-[acyl-carrier protein] + CO(2) + holo-[acyl-carrier protein] in the intracellular. Acyl-[acyl-carrier-protein]:malonyl-[acyl-carrier-protein] C-acyltransferase (decarboxylating) (EC 2.3.1.179, 2.3.1.180, 2.3.1.41, 2.3.1.85, 2.3.1.86), encoded by Asuc_2003 or Asuc_0888.
- CoA + acetyl-[acyl-carrier protein] <=> acetyl-CoA(4-) + holo-[acyl-carrier protein] in the intracellular. acetyl-CoA:[acyl-carrier-protein] S-acetyltransferase (EC 2.3.1.179, 2.3.1.180, 2.3.1.38, 2.3.1.41, 2.3.1.85, 2.3.1.86), encoded by Asuc_2003.
- CO(2) + 3-Oxotetradecanoyl-[acp] + holo-[acyl-carrier protein] <=> carboxyacetyl-[acyl-carrier protein] + a dodecanoyl-[acp] in the intracellular. dodecanoyl-[acyl-carrier-protein]:malonyl-[acyl-carrier-protein] C-acyltransferase (decarboxylating) (EC 2.3.1.179, 2.3.1.180, 2.3.1.41, 2.3.1.85, 2.3.1.86), encoded by Asuc_0888.
- H(+) + NADH(2-) + trans-Dodec-2-enoyl-[acp] <=> a dodecanoyl-[acp] + NAD(+) in the intracellular. Dodecanoyl-[acyl-carrier protein]:malonyl-CoA C-acyltransferase(decarboxylating, oxoacyl- and enoyl-reducing) (EC 1.3.1.9, 2.3.1.86), encoded by Asuc_1529 or Asuc_1658 or Asuc_1067.
- H(+) + trans-Dodec-2-enoyl-[acp] + NADPH <=> NADP(+) + a dodecanoyl-[acp] in the intracellular. Dodecanoyl-[acyl-carrier protein]: malonyl-CoA C-acyltransferase(decarboxylating, oxoacyl- and enoyl-reducing and thioester-hydrolysing) (EC 1.3.1.10, 2.3.1.85), encoded by Asuc_1067 or Asuc_1529 or Asuc_1658.
- H2O + a dodecanoyl-[acp] <=> H(+) + laurate + holo-[acyl-carrier protein] in the intracellular. Dodecanoyl-[acyl-carrier-protein] hydrolase (EC 3.1.2.14, 3.1.2.21), no gene assigned.
- CO(2) + 3-Oxododecanoyl-[acp] + holo-[acyl-carrier protein] <=> decanoyl-[acyl-carrier protein] + carboxyacetyl-[acyl-carrier protein] in the intracellular. Decanoyl-[acyl-carrier protein]:malonyl-[acyl-carrier-protein] C-acyltransferase (decarboxylating) (EC 2.3.1.179, 2.3.1.180, 2.3.1.41, 2.3.1.85, 2.3.1.86), encoded by Asuc_0888.
- H(+) + NADH(2-) + trans-Dec-2-enoyl-[acp] <=> decanoyl-[acyl-carrier protein] + NAD(+) in the intracellular. Decanoyl-[acyl-carrier protein]:malonyl-CoA C-acyltransferase(decarboxylating, oxoacyl- and enoyl-reducing) (EC 1.3.1.9, 2.3.1.86), encoded by Asuc_1529 or Asuc_1658 or Asuc_1067.
- H(+) + trans-Dec-2-enoyl-[acp] + NADPH <=> decanoyl-[acyl-carrier protein] + NADP(+) in the intracellular. Decanoyl-[acyl-carrier protein]:malonyl-CoA C-acyltransferase(decarboxylating, oxoacyl- and enoyl-reducing and thioester-hydrolysing) (EC 1.3.1.10, 2.3.1.85), encoded by Asuc_1067 or Asuc_1529 or Asuc_1658.
- H(+) + trans-Oct-2-enoyl-[acp] + NADPH <=> NADP(+) + octanoyl-[acyl-carrier protein] in the intracellular. Octanoyl-[acyl-carrier protein]:malonyl-CoA C-acyltransferase(decarboxylating, oxoacyl- and enoyl-reducing and thioester-hydrolysing) (EC 1.3.1.10, 2.3.1.85), encoded by Asuc_1067 or Asuc_1529 or Asuc_1658.
- H(+) + trans-Hex-2-enoyl-[acp] + NADPH <=> Hexanoyl-[acp] + NADP(+) in the intracellular. Hexanoyl-[acyl-carrier protein]:oxoacyl- and enoyl-reducing and thioester-hydrolysing) (EC 1.3.1.10, 2.3.1.85), encoded by Asuc_1067 or Asuc_1529 or Asuc_1658.
- H(+) + NADH(2-) + trans-Hex-2-enoyl-[acp] <=> Hexanoyl-[acp] + NAD(+) in the intracellular. Hexanoyl-[acyl-carrier protein]:malonyl-CoA C-acyltransferase(decarboxylating, oxoacyl- and enoyl-reducing) (EC 1.3.1.9, 2.3.1.86), encoded by Asuc_1529 or Asuc_1658 or Asuc_1067.
- CO(2) + 3-Oxooctanoyl-[acp] + holo-[acyl-carrier protein] <=> carboxyacetyl-[acyl-carrier protein] + Hexanoyl-[acp] in the intracellular. hexanoyl-[acyl-carrier protein]:malonyl-[acyl-carrier-protein] C-acyltransferase (decarboxylating) (EC 2.3.1.179, 2.3.1.180, 2.3.1.41, 2.3.1.85, 2.3.1.86), encoded by Asuc_0888.
- CO(2) + 3-Oxodecanoyl-[acp] + holo-[acyl-carrier protein] <=> carboxyacetyl-[acyl-carrier protein] + octanoyl-[acyl-carrier protein] in the intracellular. Octanoyl-[acyl-carrier protein]:malonyl-[acyl-carrier-protein] C-acyltransferase (decarboxylating) (EC 2.3.1.179, 2.3.1.180, 2.3.1.41, 2.3.1.85, 2.3.1.86), encoded by Asuc_0888.
- CO(2) + 3-Oxohexanoyl-[acp] + holo-[acyl-carrier protein] <=> carboxyacetyl-[acyl-carrier protein] + Butyryl-[acp] in the intracellular. butyryl-[acyl-carrier protein]:malonyl-[acyl-carrier-protein] C-acyltransferase (decarboxylating) (EC 2.3.1.179, 2.3.1.180, 2.3.1.41, 2.3.1.85, 2.3.1.86), encoded by Asuc_0888.
- H(+) + NADH(2-) + But-2-enoyl-[acyl-carrier protein] <=> Butyryl-[acp] + NAD(+) in the intracellular. Butyryl-[acyl-carrier protein]:malonyl-CoA C-acyltransferase(decarboxylating, oxoacyl- and enoyl-reducing) (EC 1.3.1.9, 2.3.1.86), encoded by Asuc_1529 or Asuc_1658 or Asuc_1067.
- H(+) + But-2-enoyl-[acyl-carrier protein] + NADPH <=> Butyryl-[acp] + NADP(+) in the intracellular. Butyryl-[acyl-carrier protein]:malonyl-CoA C-acyltransferase(decarboxylating, oxoacyl- and enoyl-reducing and thioester-hydrolysing) (EC 1.3.1.10), encoded by Asuc_1067 or Asuc_1529 or Asuc_1658.
- H(+) + NADH(2-) + trans-Oct-2-enoyl-[acp] <=> NAD(+) + octanoyl-[acyl-carrier protein] in the intracellular. Octanoyl-[acyl-carrier protein]:malonyl-CoA C-acyltransferase(decarboxylating, oxoacyl- and enoyl-reducing) (EC 1.3.1.9, 2.3.1.86), encoded by Asuc_1529 or Asuc_1658 or Asuc_1067.
- H(+) + NADH(2-) + (2E)-Octadecenoyl-[acp] <=> Octadecanoyl-[acyl-carrier protein] + NAD(+) in the intracellular. R07765 (EC 1.3.1.93), encoded by Asuc_1067 or Asuc_1529 or Asuc_1658.
- CoA + carboxyacetyl-[acyl-carrier protein] <=> malonyl-CoA(5-) + holo-[acyl-carrier protein] in the intracellular. Malonyl-CoA:[acyl-carrier-protein] S-malonyltransferase (EC 2.3.1.0, 2.3.1.39, 2.3.1.85, 2.3.1.86), encoded by Asuc_2002.
- H(+) + malonyl-CoA(5-) + ADP + phosphate <=> acetyl-CoA(4-) + ATP + bicarbonate in the intracellular. Acetyl-CoA:carbon-dioxide ligase (ADP-forming) (EC 6.4.1.2), encoded by Asuc_0642 or Asuc_0643 or Asuc_1127 or Asuc_1381.
- diphosphate(3-) + AMP + palmitoyl-CoA <=> palmitate + CoA + ATP in the intracellular. Palmitate:CoA ligase (AMP-forming) (EC 6.2.1.12, 6.2.1.3), encoded by Asuc_1110 or MetaCyc_GHDX_1174_MONOMER.

Genes: Asuc_1529, Asuc_1658, Asuc_1067, Asuc_1895, Asuc_2001, Asuc_2003, Asuc_0888, Asuc_1443, Asuc_2002, Asuc_1110, MetaCyc_GHDX_1174_MONOMER, Asuc_0642, Asuc_0643, Asuc_1127, Asuc_1381

Subsystem: Fatty acid biosynthesis